Arginine and proline metabolism - Shewanella sp. LZH-2
KEGG pathway shel00330
Organism: Shewanella sp. LZH-2 (Prokaryotes > Bacteria > other Gammaproteobacteria > Shewanella)
Genes are placed on KEGG's reference pathway by orthology. The organism may not use every step.
Only part of this genome's gene assignments is listed here.
Class: Metabolism > Amino acid metabolism

[Proline degradation, proline => glutamate (module M00970, complete in this genome)]
1. L-Proline => (S)-1-Pyrroline-5-carboxylate. L-Proline + Quinone <=> (S)-1-Pyrroline-5-carboxylate + Hydroquinone (R01253, EC 1.5.5.2). Catalysed by RHH-type transcriptional regulator, proline utilization regulon repressor / proline dehydrogenase / delta 1-pyrroline-5-carboxylate dehydrogenase: putA (JM642_04410).
2. (S)-1-Pyrroline-5-carboxylate <=> L-Glutamate 5-semialdehyde. L-Glutamate 5-semialdehyde <=> (S)-1-Pyrroline-5-carboxylate + H2O (R03314). Non-enzymatic.
3. L-Glutamate 5-semialdehyde => L-Glutamate. L-Glutamate 5-semialdehyde + NADP+ + H2O <=> L-Glutamate + NADPH + H+ (R13148, EC 1.2.1.88). Catalysed by RHH-type transcriptional regulator, proline utilization regulon repressor / proline dehydrogenase / delta 1-pyrroline-5-carboxylate dehydrogenase: putA.

[Arginine succinyltransferase pathway, arginine => glutamate (module M00879, partly present)]
1. L-Arginine => N2-Succinyl-L-arginine. Succinyl-CoA + L-Arginine <=> CoA + N2-Succinyl-L-arginine (R00832, EC 2.3.1.109). Catalysed by arginine N-succinyltransferase: astA (JM642_17580).
2. N2-Succinyl-L-arginine => N2-Succinyl-L-ornithine. N2-Succinyl-L-arginine + 2 H2O <=> N2-Succinyl-L-ornithine + CO2 + 2 Ammonia (R04189, EC 3.5.3.23). Catalysed by succinylarginine dihydrolase: astB (JM642_08675).
3. N2-Succinyl-L-ornithine => N-Succinyl-L-glutamate 5-semialdehyde. Reaction R04217.
4. N-Succinyl-L-glutamate 5-semialdehyde => N-Succinyl-L-glutamate. N-Succinyl-L-glutamate 5-semialdehyde + NAD+ + H2O <=> N-Succinyl-L-glutamate + NADH + H+ (R05049, EC 1.2.1.71). Catalysed by succinylglutamic semialdehyde dehydrogenase: astD (JM642_17575).
5. N-Succinyl-L-glutamate => L-Glutamate. N-Succinyl-L-glutamate + H2O <=> L-Glutamate + Succinate (R00411, EC 3.5.1.96). Catalysed by succinylglutamate desuccinylase: astE (JM642_09955).

[Further reactions]
* L-Arginine => Agmatine. L-Arginine <=> Agmatine + CO2 (R00566, EC 4.1.1.19). Catalysed by arginine decarboxylase: speA (JM642_12255).
* L-Glutamate => L-Glutamyl 5-phosphate. ATP + L-Glutamate <=> ADP + L-Glutamyl 5-phosphate (R00239, EC 2.7.2.11). Catalysed by glutamate 5-kinase: proB (JM642_15585), proB (JM642_19795).
* Agmatine => N-Carbamoylputrescine. Agmatine + H2O <=> N-Carbamoylputrescine + Ammonia (R01416, EC 3.5.3.12). Catalysed by agmatine deiminase: aguA (JM642_16615).
* L-Glutamate 5-semialdehyde => L-Glutamate. L-Glutamate 5-semialdehyde + NAD+ + H2O <=> L-Glutamate + NADH + H+ (R00245, EC 1.2.1.88). Catalysed by RHH-type transcriptional regulator, proline utilization regulon repressor / proline dehydrogenase / delta 1-pyrroline-5-carboxylate dehydrogenase: putA.
* (S)-1-Pyrroline-5-carboxylate => L-Glutamate. (S)-1-Pyrroline-5-carboxylate + NAD+ + 2 H2O <=> L-Glutamate + NADH + H+ (R00707, EC 1.2.1.88). Catalysed by RHH-type transcriptional regulator, proline utilization regulon repressor / proline dehydrogenase / delta 1-pyrroline-5-carboxylate dehydrogenase: putA.
* L-4-Hydroxyglutamate semialdehyde => L-erythro-4-Hydroxyglutamate. L-erythro-4-Hydroxyglutamate + NADH + H+ <=> L-4-Hydroxyglutamate semialdehyde + NAD+ + H2O (R05051, EC 1.2.1.88). Catalysed by RHH-type transcriptional regulator, proline utilization regulon repressor / proline dehydrogenase / delta 1-pyrroline-5-carboxylate dehydrogenase: putA.
* L-1-Pyrroline-3-hydroxy-5-carboxylate => L-erythro-4-Hydroxyglutamate. L-1-Pyrroline-3-hydroxy-5-carboxylate + NAD+ + 2 H2O <=> L-erythro-4-Hydroxyglutamate + NADH + H+ (R04444, EC 1.2.1.88). Catalysed by RHH-type transcriptional regulator, proline utilization regulon repressor / proline dehydrogenase / delta 1-pyrroline-5-carboxylate dehydrogenase: putA.
* L-1-Pyrroline-3-hydroxy-5-carboxylate => L-erythro-4-Hydroxyglutamate. L-1-Pyrroline-3-hydroxy-5-carboxylate + NADP+ + 2 H2O <=> L-erythro-4-Hydroxyglutamate + NADPH + H+ (R04445, EC 1.2.1.88). Catalysed by RHH-type transcriptional regulator, proline utilization regulon repressor / proline dehydrogenase / delta 1-pyrroline-5-carboxylate dehydrogenase: putA.

[Modules complete in this genome]
* Proline biosynthesis, glutamate => proline (M00015)
* Proline degradation, proline => glutamate (M00970)
